A KEGG organism pathway
Organism: Citrobacter amalonaticus FDAARGOS_165 (Prokaryotes > Bacteria > Enterobacteria > Citrobacter)
The steps and any description are KEGG's general ones. This genome's genes are matched to them by orthology.
Only part of this genome's gene assignments is listed here.

Reactions
- Trinitrotoluene => 4-Hydroxylamino-2,6-dinitrotoluene. Trinitrotoluene + 2 NADPH + 2 H+ <=> 4-Hydroxylamino-2,6-dinitrotoluene + 2 NADP+ + H2O (R08014, EC 1.-.-.-). Catalysed by nitroreductase / dihydropteridine reductase: AL524_19840.
- 2,4-Diamino-6-nitrotoluene <=> 2,4-Diamino-6-hydroxylaminotoluene (R08034, EC 1.12.99.6). Catalysed by hydrogenase large subunit: AL524_22980; hydrogenase small subunit: AL524_22995.
- Trinitrotoluene => 4-Hydroxylamino-2,6-dinitrotoluene. Trinitrotoluene + 2 NADH + 2 H+ <=> 4-Hydroxylamino-2,6-dinitrotoluene + 2 NAD+ + H2O (R08017, EC 1.-.-.-). Catalysed by nitroreductase / dihydropteridine reductase: AL524_19840.
- Trinitrotoluene => 2-Hydroxylamino-4,6-dinitrotoluene. Trinitrotoluene + 2 NADH + 2 H+ <=> 2-Hydroxylamino-4,6-dinitrotoluene + 2 NAD+ + H2O (R08042, EC 1.-.-.-). Catalysed by nitroreductase / dihydropteridine reductase: AL524_19840.

This pathway is Nitrotoluene degradation - Citrobacter amalonaticus FDAARGOS_165.
KEGG pathway caf00633
Class: Metabolism > Xenobiotics biodegradation and metabolism
